Prevotella_SEED_model (itsamit/BovineGut): Reactions with no subsystem (part 3 of 3)
Organism: an organism or community that the file does not name
372 reactions and 219 genes.

- 2 H+ + phosphatidylserine didodecanoyl <=> CO2 + phosphatidylethanolamine didodecanoyl in the cytosol_0. Phosphatidylserine decarboxylase (n-C12:0) (EC 4.1.1.65), encoded by fig|6666666.670881.peg.1997.
- alpha-D-Hexose 1-phosphate <=> alpha-D-Hexose 6-phosphate in the cytosol_0. alpha-D-Hexose 1-phosphate 1,6-phosphomutase (EC 5.4.2.2), encoded by fig|6666666.670881.peg.1883.
- Acetyl-CoA + Maltose => CoA + Acetyl-maltose in the cytosol_0. Acetyl-CoA:maltose O-acetyltransferase (EC 2.3.1.79), encoded by fig|6666666.670881.peg.1192.
- H2O + Ala-Leu => L-Alanine + L-Leucine in the cytosol_0. aminopeptidase (EC 3.4.13.18), encoded by fig|6666666.670881.peg.2206 or fig|6666666.670881.peg.772.
- 24 CDPglycerol + Diglucosyl-1,2 diisotetradecanoylglycerol <=> 24 CMP + 24 H+ + Isotetradecanoyllipoteichoic acid (n=24), linked, unsubstituted in the cytosol_0. isotetradecanoyl-lipoteichoic acid synthesis (n=24), linked, unsubstituted (EC 2.7.8.12), encoded by fig|6666666.670881.peg.1861.
- 24 UDP-N-acetylglucosamine + Isotetradecanoyllipoteichoic acid (n=24), linked, unsubstituted <=> 24 UDP + Isotetradecanoyllipoteichoic acid (n=24), linked, N-acetyl-D-glucosamine in the cytosol_0. isotetradecanoyl-lipoteichoic acid synthesis (n=24), linked, N-acetylglucosamine substituted (EC 2.7.8.-), encoded by fig|6666666.670881.peg.110.
- ATP + CoA + fa12 => PPi + AMP + fa12coa in the cytosol_0. FACOAL170(anteiso) (EC 6.2.1.3), encoded by fig|6666666.670881.peg.1372 or fig|6666666.670881.peg.481 or fig|6666666.670881.peg.1371 or fig|6666666.670881.peg.2608.
- => Protein biosynthesis in the cytosol_0. Protein biosynthesis, encoded by unknown gene and fig|6666666.670881.peg.855 and fig|6666666.670881.peg.634 and fig|6666666.670881.peg.230 and fig|6666666.670881.peg.2204 and unknown gene and fig|6666666.670881.peg.2203 and fig|6666666.670881.peg.2752 and fig|6666666.670881.peg.2409 and unknown gene and fig|6666666.670881.peg.776 and fig|6666666.670881.peg.1131 and fig|6666666.670881.peg.597 and fig|6666666.670881.peg.2653 and fig|6666666.670881.peg.2261 and fig|6666666.670881.peg.2201 and fig|6666666.670881.peg.632 and fig|6666666.670881.peg.775 and fig|6666666.670881.peg.2246 and fig|6666666.670881.peg.2346 and fig|6666666.670881.peg.2226 and fig|6666666.670881.peg.1034 and fig|6666666.670881.peg.2216 and fig|6666666.670881.peg.2208 and fig|6666666.670881.peg.722 and fig|6666666.670881.peg.1514 and fig|6666666.670881.peg.2219 and fig|6666666.670881.peg.2217 and unknown gene and fig|6666666.670881.peg.723 and fig|6666666.670881.peg.2209 and fig|6666666.670881.peg.2220 and fig|6666666.670881.peg.2223 and fig|6666666.670881.peg.2025 and fig|6666666.670881.peg.2213 and fig|6666666.670881.peg.2212 and fig|6666666.670881.peg.2224 and fig|6666666.670881.peg.3070 and fig|6666666.670881.peg.122 and fig|6666666.670881.peg.2214 and fig|6666666.670881.peg.2248 and fig|6666666.670881.peg.2210 and fig|6666666.670881.peg.2218 and unknown gene and fig|6666666.670881.peg.934 and fig|6666666.670881.peg.2754 and unknown gene and fig|6666666.670881.peg.611 and fig|6666666.670881.peg.2278 and fig|6666666.670881.peg.1597 and fig|6666666.670881.peg.2511 and fig|6666666.670881.peg.724 and fig|6666666.670881.peg.633 and fig|6666666.670881.peg.2249 and fig|6666666.670881.peg.2215 and fig|6666666.670881.peg.8 and fig|6666666.670881.peg.2254 and fig|6666666.670881.peg.2448 and fig|6666666.670881.peg.2221 and fig|6666666.670881.peg.2753 and fig|6666666.670881.peg.2202 and fig|6666666.670881.peg.2211 and fig|6666666.670881.peg.51 and fig|6666666.670881.peg.1781 and fig|6666666.670881.peg.610 and fig|6666666.670881.peg.2199 and unknown gene and fig|6666666.670881.peg.573 and fig|6666666.670881.peg.1415 and fig|6666666.670881.peg.2253 and fig|6666666.670881.peg.2968 and fig|6666666.670881.peg.2645 and fig|6666666.670881.peg.608 and fig|6666666.670881.peg.2227 and fig|6666666.670881.peg.1488 and fig|6666666.670881.peg.2222 and fig|6666666.670881.peg.2225.
- Fumarate + Menaquinol 8 => Succinate + Menaquinone 8 in the cytosol_0. fumarate reductase (EC 1.3.99.1), encoded by fig|6666666.670881.peg.2548 or (fig|6666666.670881.peg.2548 and fig|6666666.670881.peg.2547).
- Fumarate + 2-Demethylmenaquinol 8 <=> Succinate + 2-Demethylmenaquinone 8 in the cytosol_0. fumarate reductase (EC 1.3.99.1), encoded by fig|6666666.670881.peg.2548 or (fig|6666666.670881.peg.2548 and fig|6666666.670881.peg.2547).
- S-Adenosyl-L-methionine + 2-Demethylmenaquinone 8 => H+ + Menaquinone 8 + S-Adenosyl-homocysteine in the cytosol_0. S-adenosylmethione:2-demethylmenaquinone methyltransferase, encoded by unknown gene.
- S-Adenosyl-L-methionine + Phospholipid olefinic fatty acid <=> S-Adenosyl-homocysteine + H+ + Phospholipid methylene fatty acid in the cytosol_0. S Adenosyl L methionine unsaturated phospholipid methyltransferase methenylating (EC 2.1.1.16), encoded by fig|6666666.670881.peg.749.
- Menaquinone 7 + S-Adenosyl-homocysteine + H+ => 2dmmq7 + S-Adenosyl-L-methionine in the cytosol_0. S-adenosylmethione:2-demthylmenaquinone methyltransferase (menaquinone 7), encoded by unknown gene.
- S-Adenosyl-L-methionine + tRNA uridine <=> 2 H+ + 5-Methylthioadenosine + tRNA 3-(3-amino-3-carboxypropyl)-uridine in the cytosol_0. S Adenosyl L methionine tRNA uridine 3 3 amino 3 carboxypropyltransferase (EC 2.5.1.25), encoded by fig|6666666.670881.peg.1921.
- Cobalt-factor III + S-Adenosyl-L-methionine <=> S-Adenosyl-homocysteine + Cobalt-precorrin 4 in the cytosol_0. unknown_1 (EC 2.1.1.272), no gene assigned.
- H+ + PPi + CO2 + NADH + 2dmmq7 => all-trans-Heptaprenyl diphosphate + 1-4-Dihydroxy-2-naphthoate + NAD in the cytosol_0. 1 4 dihydroxy 2 naphthoate octaprenyltransferase, encoded by unknown gene.
- Isopentenyldiphosphate + all-trans-Heptaprenyl diphosphate => PPi + Farnesylfarnesylgeraniol + H+ in the cytosol_0. rxn12008 (EC 2.5.1.-), encoded by unknown gene.
- CTP + 1,2-dihexadec-9-enoyl-sn-glycerol 3-phosphate <=> PPi + H+ + CDP-1,2-dihexadec-9-enoylglycerol in the cytosol_0. CDP-diacylglycerol synthetase (n-C16:1) (EC 2.7.7.41), encoded by fig|6666666.670881.peg.42.
- L-Serine + CDP-1,2-dihexadec-9-enoylglycerol => CMP + 2 H+ + phosphatidylserine dihexadec-9-enoyl in the cytosol_0. Phosphatidylserine syntase (n-C16:1) (EC 2.7.8.8), encoded by fig|6666666.670881.peg.1996.
- 2 H+ + phosphatidylserine dihexadec-9-enoyl <=> CO2 + phosphatidylethanolamine dihexadec-9enoyl in the cytosol_0. Phosphatidylserine decarboxylase (n-C16:1) (EC 4.1.1.65), encoded by fig|6666666.670881.peg.1997.
- CTP + 1,2-dianteisopentadecanoyl-sn-glycerol 3-phosphate <=> PPi + H+ + CDP-1,2-dianteisopentadecanoylglycerol in the cytosol_0. anteisopentadecanoyl-phosphatidate cytidylyltransferase (EC 2.7.7.41), encoded by fig|6666666.670881.peg.42.
- L-Serine + CDP-1,2-dianteisopentadecanoylglycerol => CMP + 2 H+ + Dianteisopentadecanoylphosphatidylserine in the cytosol_0. anteisopentadecanoyl-CDPdiacylglycerol-serine O-phosphatidyltransferase (EC 2.7.8.8), encoded by fig|6666666.670881.peg.1996.
- 2 H+ + Dianteisopentadecanoylphosphatidylserine <=> CO2 + Dianteisopentadecanoylphosphatidylethanolamine in the cytosol_0. anteisopentadecanoyl-phosphatidylserine decarboxylase (EC 4.1.1.65), encoded by fig|6666666.670881.peg.1997.
- H2O + 6-Phospho-beta-D-galactoside <=> Alcohol + H+ + 6-Phospho-D-galactose in the cytosol_0. 6-Phospho-beta-D-galactoside 6-phosphogalactohydrolase (EC 3.2.1.85), encoded by fig|6666666.670881.peg.2797.
- ATP + CoA + hexadecenoate => PPi + AMP + Hexadecenoyl-CoA in the cytosol_0. fatty-acid--CoA ligase (hexadecenoate), peroxisomal, encoded by fig|6666666.670881.peg.1371 or fig|6666666.670881.peg.2608 or fig|6666666.670881.peg.1372 or fig|6666666.670881.peg.481.
- UDP-glucosamine <=> UDP-galactosamine in the cytosol_0. UDPglucosamine 4-epimerase (EC 5.1.3.16), encoded by fig|6666666.670881.peg.459 or fig|6666666.670881.peg.1850 or fig|6666666.670881.peg.457 or fig|6666666.670881.peg.882.
- 45 UDPglucuronate + 45 UDP-N-acetyl-D-galactosamine <=> 45 UDP + 45 UMP + teichuronic acid (GlcA + GalNac, 45 repeating unit) in the cytosol_0. teichuronic acid (n=45), unlinked, GalNAc-GlcA repeated, encoded by unknown genes and fig|6666666.670881.peg.1456 and unknown genes.
- H2O + 30 UDP-glucose + 30 UDP-N-acetyl-D-galactosamine <=> 30 UDP + 30 H+ + 30 UMP + tcam in the cytosol_0. TECA4S, no gene assigned.
- H2O + 5-Hydroxyisourate => CO2 + H+ + (R)-Allantoin in the cytosol_0. rxn04132, encoded by unknown gene.
- 24 CDPglycerol + Diglucosyl-1,2 dianteisopentadecanoylglycerol <=> 24 CMP + 24 H+ + Anteisopentadecanoyllipoteichoic acid (n=24), linked, unsubstituted in the cytosol_0. anteisopentadecanoyl-lipoteichoic acid synthesis (n=24), linked, unsubstituted (EC 2.7.8.12), encoded by fig|6666666.670881.peg.1861.
- 24 UDP-N-acetylglucosamine + Anteisopentadecanoyllipoteichoic acid (n=24), linked, unsubstituted <=> 24 UDP + Anteisopentadecanoyllipoteichoic acid (n=24), linked, N-acetyl-D-glucosamine in the cytosol_0. anteisopentadecanoyl-lipoteichoic acid synthesis (n=24), linked, N-acetylglucosamine substituted (EC 2.7.8.-), encoded by fig|6666666.670881.peg.110.
- 24 CDPglycerol + Diglucosyl-1,2 dianteisoheptadecanoylglycerol <=> 24 CMP + 24 H+ + Anteisoheptadecanoyllipoteichoic acid (n=24), linked, unsubstituted in the cytosol_0. anteisoheptadecanoyl-lipoteichoic acid synthesis (n=24), linked, unsubstituted (EC 2.7.8.12), encoded by fig|6666666.670881.peg.1861.
- 24 UDP-N-acetylglucosamine + Anteisoheptadecanoyllipoteichoic acid (n=24), linked, unsubstituted <=> 24 UDP + Anteisoheptadecanoyllipoteichoic acid (n=24), linked, N-acetyl-D-glucosamine in the cytosol_0. anteisoheptadecanoyl-lipoteichoic acid synthesis (n=24), linked, N-acetylglucosamine substituted (EC 2.7.8.-), encoded by fig|6666666.670881.peg.110.
- ATP + Protein histidine <=> ADP + H+ + Protein N-pros-phosphohistidine in the cytosol_0. ATP:protein-L-histidine N(pi)-phosphotransferase (EC 2.7.13.1), encoded by fig|6666666.670881.peg.2370.
- ATP + CoA + fa1 => PPi + AMP + fa1coa in the cytosol_0. FACOAL140(ISO) (EC 6.2.1.3), encoded by fig|6666666.670881.peg.481 or fig|6666666.670881.peg.1372 or fig|6666666.670881.peg.1371 or fig|6666666.670881.peg.2608.
- H2O + Glycyrrhizin <=> Enoxolone + 1,2-beta-D-Glucuronosyl-D-glucuronate in the cytosol_0. Glycyrrhizinate glucuronosylhydrolase (EC 3.2.1.128), encoded by fig|6666666.670881.peg.77.
- CTP + 1,2-dioctadec-11-enoyl-sn-glycerol 3-phosphate <=> PPi + H+ + CDP-1,2-dioctadec-11-enoylglycerol in the cytosol_0. CDP-diacylglycerol synthetase (n-C18:1) (EC 2.7.7.41), encoded by fig|6666666.670881.peg.42.
- L-Serine + CDP-1,2-dioctadec-11-enoylglycerol => CMP + 2 H+ + phosphatidylserine dioctadec-11-enoyl in the cytosol_0. Phosphatidylserine syntase (n-C18:1) (EC 2.7.8.8), encoded by fig|6666666.670881.peg.1996.
- 2 H+ + phosphatidylserine dioctadec-11-enoyl <=> CO2 + phosphatidylethanolamine dioctadec-11-enoyl in the cytosol_0. Phosphatidylserine decarboxylase (n-C18:1) (EC 4.1.1.65), encoded by fig|6666666.670881.peg.1997.
- CTP + 1,2-dihexadecanoyl-sn-glycerol 3-phosphate <=> PPi + H+ + CDP-1,2-dihexadecanoylglycerol in the cytosol_0. CDP-diacylglycerol synthetase (n-C16:0) (EC 2.7.7.41), encoded by fig|6666666.670881.peg.42.
- L-Serine + CDP-1,2-dihexadecanoylglycerol => CMP + 2 H+ + phosphatidylserine dihexadecanoyl in the cytosol_0. Phosphatidylserine syntase (n-C16:0) (EC 2.7.8.8), encoded by fig|6666666.670881.peg.1996.
- 2 H+ + phosphatidylserine dihexadecanoyl <=> CO2 + phosphatidylethanolamine dihexadecanoyl in the cytosol_0. Phosphatidylserine decarboxylase (n-C16:0) (EC 4.1.1.65), encoded by fig|6666666.670881.peg.1997.
- Protein serine <=> [Protein]-D-serine in the cytosol_0. [Protein]-L-serine epimerase (EC 5.1.1.16), encoded by fig|6666666.670881.peg.2397.
- H2O + Glycerone-phosphate => Phosphate + Glycerone in the cytosol_0. Glycerone phosphate phosphohydrolase (alkaline optimum) (EC 3.1.3.1, 3.1.3.2), encoded by fig|6666666.670881.peg.1812 or fig|6666666.670881.peg.901.
- ADP + ribose-5-phosphate <=> Phosphate + ADPribose in the cytosol_0. ADP:D-ribose-5-phosphate adenylyltransferase (EC 2.7.7.35), encoded by fig|6666666.670881.peg.1862.
- ATP + CoA + fa11 => PPi + AMP + fa11coa in the cytosol_0. FACOAL170(ISO) (EC 6.2.1.3), encoded by fig|6666666.670881.peg.1372 or fig|6666666.670881.peg.481 or fig|6666666.670881.peg.1371 or fig|6666666.670881.peg.2608.
- ATP + DPG <=> ADP + Phosphate + H+ + cDPG in the cytosol_0. cyclic 2,3-diphosphoglycerate synthase (EC 4.6.1.-), encoded by fig|6666666.670881.peg.2810.
- 24 CDPglycerol + Diglucosyl-1,2 diisopentadecanoylglycerol <=> 24 CMP + 24 H+ + Isopentadecanoyllipoteichoic acid (n=24), linked, unsubstituted in the cytosol_0. isopentadecanoyl-lipoteichoic acid synthesis (n=24), linked, unsubstituted (EC 2.7.8.12), encoded by fig|6666666.670881.peg.1861.
- 24 UDP-N-acetylglucosamine + Isopentadecanoyllipoteichoic acid (n=24), linked, unsubstituted <=> 24 UDP + Isopentadecanoyllipoteichoic acid (n=24), linked, N-acetyl-D-glucosamine in the cytosol_0. isopentadecanoyl-lipoteichoic acid synthesis (n=24), linked, N-acetylglucosamine substituted (EC 2.7.8.-), encoded by fig|6666666.670881.peg.110.
- H2O + Triacetate lactone <=> Triacetate in the cytosol_0. Triacetolactone lactonohydrolase (EC 3.1.1.38), encoded by fig|6666666.670881.peg.2799.
- H2O + S-Methyl-3-phospho-1-thio-D-glycerate <=> Phosphate + H+ + S-Methyl-1-thio-D-glycerate in the cytosol_0. S-Methyl-3-phospho-1-thio-D-glycerate phosphohydrolase (EC 3.1.3.14), encoded by fig|6666666.670881.peg.1442.
- D-threo-Isocitric acid <=> D-erythro-Isocitric acid in the cytosol_0. (1R,2S)-1-Hydroxypropane-1,2,3-tricarboxylate 1-epimerase (EC 5.1.2.6), encoded by fig|6666666.670881.peg.1813.
- 3-Lysolecithin <=> 2-Lysolecithin in the cytosol_0. Lysolecithin 2,3-acylmutase (EC 5.4.1.1), encoded by fig|6666666.670881.peg.304 or fig|6666666.670881.peg.1026.
- ATP + CoA + fa3 => PPi + AMP + fa3coa in the cytosol_0. FACOAL150(ISO) (EC 6.2.1.3), encoded by fig|6666666.670881.peg.2608 or fig|6666666.670881.peg.1371 or fig|6666666.670881.peg.481 or fig|6666666.670881.peg.1372.
- CTP + 1,2-diisopentadecanoyl-sn-glycerol 3-phosphate <=> PPi + H+ + CDP-1,2-diisopentadecanoylglycerol in the cytosol_0. isopentadecanoyl-phosphatidate cytidylyltransferase (EC 2.7.7.41), encoded by fig|6666666.670881.peg.42.
- L-Serine + CDP-1,2-diisopentadecanoylglycerol => CMP + 2 H+ + Diisopentadecanoylphosphatidylserine in the cytosol_0. isopentadecanoyl-CDPdiacylglycerol-serine O-phosphatidyltransferase (EC 2.7.8.8), encoded by fig|6666666.670881.peg.1996.
- 2 H+ + Diisopentadecanoylphosphatidylserine <=> CO2 + Diisopentadecanoylphosphatidylethanolamine in the cytosol_0. isopentadecanoyl-phosphatidylserine decarboxylase (EC 4.1.1.65), encoded by fig|6666666.670881.peg.1997.
- H2O + Amide <=> NH3 + Carboxylic acid in the cytosol_0. rxn07056 (EC 3.5.1.1, 3.5.1.12, 3.5.1.19), encoded by fig|6666666.670881.peg.1491.
- NAD + Dihydrolipoamide <=> NADH + H+ + Lipoamide in the cytosol_0. Dihydrolipoamide:NAD+ oxidoreductase (EC 1.8.1.4), encoded by fig|6666666.670881.peg.2155.
- UDP-galactose + D-Galactosyl-1,4-beta-D-glucosyl-R <=> UDP + D-Galactosyl-1,3-beta-D-galactosyl-1,4-beta-D-glucosyl-R in the cytosol_0. UDPgalactose D galactosyl 1 4 beta D glucosyl R beta 1 3 galactosyltransferase (EC 2.4.1.179), encoded by fig|6666666.670881.peg.18.
- 24 CDPglycerol + Diglucosyl-1,2 dimyristoylglycerol <=> 24 CMP + 24 H+ + Myristoyllipoteichoic acid (n=24), linked, unsubstituted in the cytosol_0. myristoyl-lipoteichoic acid synthesis (n=24), linked, unsubstituted (EC 2.7.8.12), encoded by fig|6666666.670881.peg.1861.
- 24 UDP-N-acetylglucosamine + Myristoyllipoteichoic acid (n=24), linked, unsubstituted <=> 24 UDP + Myristoyllipoteichoic acid (n=24), linked, N-acetyl-D-glucosamine in the cytosol_0. myristoyl-lipoteichoic acid synthesis (n=24), linked, N-acetylglucosamine substituted (EC 2.7.8.-), encoded by fig|6666666.670881.peg.110.
- ATP + NH3 + Undecaprenyl-diphospho-N-acetylmuramoyl--N-acetylglucosamine-L-ala-D-glu-meso-2-6-diaminopimeloyl-D-ala-D-ala => ADP + Phosphate + H+ + Undecaprenyl-diphospho-N-acetylmuramoyl-(N-acetylglucosamine)-L-alanyl-D-glutaminyl-meso-2,6-diaminopimeloyl-D-alanyl-D-alanine in the cytosol_0. Undecaprenyl-diphospho-N-acetylmuramoyl-(N-acetylglucosamine)- (EC 6.3.1.2), encoded by fig|6666666.670881.peg.2183.
- Phosphate + Glycogen <=> Glucose-1-phosphate + glycogen(n-1) in the cytosol_0. 1 4 alpha glucan branching enzyme, encoded by fig|6666666.670881.peg.691.
- 45 CDPglycerol + N-Acetyl-beta-D-mannosaminyl-1,4-N-acetyl-D- glucosaminyldiphosphoundecaprenol <=> 45 CMP + 45 H+ + Prenol-45n teichoic acid in the cytosol_0. CDP-glycerol:poly(glycerophosphate) glycerophosphotransferase (EC 2.7.8.12), encoded by unknown gene and fig|6666666.670881.peg.1861.
- AMP + Triphosphate <=> ADP + PPi in the cytosol_0. adenylate kinase (Inorganic triphosphate), encoded by fig|6666666.670881.peg.3003.
- H2O + 5-Hydroxyisourate => CO2 + H+ + Allantoin in the cytosol_0. rxn04133, encoded by unknown gene.
- DOC <=> 20-Hydroxy-3-oxopregn-4-en-21-al in the cytosol_0. 11-Deoxycorticosterone ketol-isomerase (EC 5.3.1.21), encoded by fig|6666666.670881.peg.2905.
- 24 CDPglycerol + Diglucosyl-1,2 dipalmitoylglycerol <=> 24 CMP + 24 H+ + Palmitoyllipoteichoic acid (n=24), linked, unsubstituted in the cytosol_0. palmitoyl-lipoteichoic acid synthesis (n=24), linked, unsubstituted (EC 2.7.8.12), encoded by fig|6666666.670881.peg.1861.
- 24 UDP-N-acetylglucosamine + Palmitoyllipoteichoic acid (n=24), linked, unsubstituted <=> 24 UDP + Palmitoyllipoteichoic acid (n=24), linked, N-acetyl-D-glucosamine in the cytosol_0. palmitoyl-lipoteichoic acid synthesis (n=24), linked, N-acetylglucosamine substituted (EC 2.7.8.-), encoded by fig|6666666.670881.peg.110.
- H2O2 + trdrd => 2 H2O + trdox in the cytosol_0. hydrogen peroxide reductase (thioredoxin) (EC 1.11.1.-), encoded by fig|6666666.670881.peg.1999.
- NADP + Protein dithiol <=> NADPH + H+ + Protein disulfide in the cytosol_0. protein dithiol NADP plus oxidoreductase (EC 1.8.1.8), encoded by fig|6666666.670881.peg.1489.
- NADH + FAD + 2 H+ <=> NAD + FADH2 in the cytosol_0. FADH2 NAD plus oxidoreductase (EC 1.5.1.37), encoded by fig|6666666.670881.peg.63.
- CTP + 1,2-ditetradecanoyl-sn-glycerol 3-phosphate <=> PPi + H+ + CDP-1,2-ditetradecanoylglycerol in the cytosol_0. CDP-diacylglycerol synthetase (n-C14:0) (EC 2.7.7.41), encoded by fig|6666666.670881.peg.42.
- L-Serine + CDP-1,2-ditetradecanoylglycerol => CMP + 2 H+ + phosphatidylserine ditetradecanoyl in the cytosol_0. Phosphatidylserine syntase (n-C14:0) (EC 2.7.8.8), encoded by fig|6666666.670881.peg.1996.
- 2 H+ + phosphatidylserine ditetradecanoyl <=> CO2 + phosphatidylethanolamine ditetradecanoyl in the cytosol_0. Phosphatidylserine decarboxylase (n-C14:0) (EC 4.1.1.65), encoded by fig|6666666.670881.peg.1997.
- ATP + CoA + octadecenoate => PPi + AMP + Octadecenoyl-CoA in the cytosol_0. fatty-acid--CoA ligase (octadecenoate), encoded by fig|6666666.670881.peg.481 or fig|6666666.670881.peg.1372 or fig|6666666.670881.peg.2608 or fig|6666666.670881.peg.1371.
- 2 H2O + NADP + Octadecenoyl-CoA => 2 H+ + strcoa + NADPH + O2 in the cytosol_0. stearoyl-CoA desaturase (n-C18:0CoA -> n-C18:1CoA), encoded by unknown gene.
- 2-Dehydropantoate <=> Formaldehyde + 3-Methyl-2-oxobutanoate in the cytosol_0. 2 dehydropantoate formaldehyde lyase 3 methyl 2 oxobutanoate forming (EC 2.1.2.11, 4.1.2.12), encoded by fig|6666666.670881.peg.1799 or fig|6666666.670881.peg.2027.
- NAD + Formaldehyde + Mycothiol <=> NADH + H+ + S-Formylmycothiol in the cytosol_0. formaldehyde:NAD+ oxidoreductase (mycothiol-formylating) (EC 1.2.1.-, 1.2.1.66), encoded by fig|6666666.670881.peg.47.
- NAD + 4-(Phosphonooxy)-threonine <=> NADH + CO2 + 3-Amino-2-oxopropyl phosphate in the cytosol_0. 4-(phosphonooxy)threonine:NAD oxidoreductase (EC 1.1.1.262), encoded by fig|6666666.670881.peg.1644.
- O2 + 2-Octaprenyl-6-methoxyphenol => 2-Octaprenyl-6-methoxy-1,4-benzoquinone + H2O in the cytosol_0. 2-octaprenyl-6-methoxyphenol hydroxylase, encoded by unknown gene.
- H+ + NADH + 2-C-methyl-D-erythritol2-4-cyclodiphosphate => NAD + 1-Hydroxy-2-methyl-2-butenyl 4-diphosphate + H2O in the cytosol_0. 2C methyl D erythritol 2 4 cyclodiphosphate dehydratase, encoded by unknown gene.
- heptosyl-heptosyl-kdo2-lipidA + ATP => ADP + 4 H+ + phospho-heptosyl-heptosyl-kdo2-lipidA in the cytosol_0. LPS heptose kinase I (LPS core synthesis), encoded by unknown gene.
- phospho-heptosyl-heptosyl-kdo2-lipidA + ADP-L-glycero-D-manno-heptose => ADP + heptosyl-phospho-heptosyl-heptosyl-kdo2-lipidA in the cytosol_0. heptosyltransferase III (LPS core synthesis), encoded by unknown gene.
- heptosyl-phospho-heptosyl-heptosyl-kdo2-lipidA + ATP => ADP + H+ + phospho-heptosyl-phospho-heptosyl-heptosyl-kdo2-lipidA in the cytosol_0. LPS heptose kinase II (LPS core synthesis), encoded by unknown gene.
- phospho-heptosyl-phospho-heptosyl-heptosyl-kdo2-lipidA + CMP-KDO => H+ + CMP + kdo-phospho-heptosyl-phospho-heptosyl-heptosyl-kdo2-lipidA in the cytosol_0. 3-deoxy-D-manno-octulosonic acid transferase III (LPS core biosynthesis), encoded by unknown gene.
- 4 H+ + dTDP-rhamnose + kdo-phospho-heptosyl-phospho-heptosyl-heptosyl-kdo2-lipidA => dTDP + inner core oligosaccharide lipid A in the cytosol_0. rhamnosyltransferase I (LPS core biosynthesis), encoded by unknown gene.
- UDP-glucose + inner core oligosaccharide lipid A => 4 H+ + UDP + glucosyl-inner core oligosaccharide lipid A in the cytosol_0. glucosyltransferase I (LPS core synthesis), encoded by unknown gene.
- glucosyl-inner core oligosaccharide lipid A + UDP-glucose => UDP + galactosyl-glucosyl-inner core oligosaccharide lipid A in the cytosol_0. galactosyltransferase I (LPS core synthesis), encoded by unknown gene.
- UDP-glucose + galactosyl-glucosyl-inner core oligosaccharide lipid A => glucosyl-galactosyl-glucosyl-inner core oligosaccharide lipid A + UDP in the cytosol_0. glucosyltransferase II (LPS core synthesis), encoded by unknown gene.
- glucosyl-galactosyl-glucosyl-inner core oligosaccharide lipid A + UDP-glucose => glucosyl-glucosyl-galactosyl-glucosyl-inner core oligosaccharide lipid A + UDP in the cytosol_0. glucosyltransferase III (LPS core synthesis), encoded by unknown gene.
- glucosyl-glucosyl-galactosyl-glucosyl-inner core oligosaccharide lipid A + ADP-L-glycero-D-manno-heptose => ADP + core oligosaccharide lipid A in the cytosol_0. heptosyltransferase IV (LPS core synthesis), encoded by unknown gene.
- H2O + Adenosine 3-5-bisphosphate => Phosphate + AMP in the cytosol_0. Adenosine 3 5 bisphosphate 3 phosphohydrolase (EC 3.1.3.7), encoded by unknown gene.
- O2 + 2 2-Octaprenylphenol => 2 2-Octaprenyl-6-hydroxyphenol in the cytosol_0. 2-octaprenylphenol hydroxylase, encoded by unknown gene.
- 8 NADH + NADP + 8 H2O2 + 8 H+ + 9 Acetyl-CoA => 8 CoA + NADPH + 8 O2 + Octadecenoyl-CoA + 8 NAD + 8 H2O in the cytosol_0. Fatty acid oxidation (double bond on even num. carbon), peroxisomal, encoded by unknown gene.
- AIR + H2CO3 + ATP => ADP + 5'-Phosphoribosyl-4-carboxy-5-aminoimidazole + H+ + Phosphate in the cytosol_0. NCAIR synthetase and NCAIR mutase, encoded by unknown gene.
- all-trans-Hexaprenyl diphosphate + Isopentenyldiphosphate => H+ + PPi + all-trans-Heptaprenyl diphosphate in the cytosol_0. trans-hexaprenyltranstransferase (EC 2.5.1.-, 2.5.1.30), encoded by unknown gene.
- AIR + H2O + NAD => 4-Amino-5-phosphomethyl-2-methylpyrimidine + 4 H+ + NADH + 2 Formate in the cytosol_0. 4-amino-2-methyl-5-phosphomethylpyrimidine synthetase, encoded by unknown gene.
- ATP + Formate + Dihydrofolate <=> ADP + Phosphate + 10-Formyldihydrofolate in the cytosol_0. Formate:dihydrofolate ligase (ADP-forming) (EC 6.3.4.17), encoded by fig|6666666.670881.peg.2713.
- ATP + Acetyl-CoA + H2CO3 <=> ADP + H+ + Phosphate + Malonyl-CoA in the cytosol_0. Acetyl-CoA:carbon-dioxide ligase (ADP-forming), encoded by fig|6666666.670881.peg.253.
- ALCTT <=> 2-Oxo-3-hydroxyisovalerate in the cytosol_0. 2-Acetolactate methylmutase (EC 5.4.99.3), no gene assigned.
- Glycolaldehyde => in the extracellular_0. EX_cpd00229_b, no gene assigned.
- Acetate => in the extracellular_0. EX_cpd00029_b, no gene assigned.
- Propionate => in the extracellular_0. EX_cpd00141_b, no gene assigned.
- => ACP in the extracellular_0. cpd11493[b] exchange, no gene assigned. Closed in the default model.
- Formate => in the extracellular_0. cpd00047[b] exchange, no gene assigned.
- <=> H2S in the extracellular_0. cpd00239[b] exchange, no gene assigned.
- <=> Cellulose in the extracellular_0. cpd11746[b] exchange, no gene assigned.
- => CELB in the extracellular_0. cpd00158[b] exchange, no gene assigned. Closed in the default model.
- H2O + ATP + H+ => NH3 + ITP in the cytosol_0. ATP aminohydrolase (EC 3.5.4.18), no gene assigned.
- Cellulose + H2O => Cellodextrin in the extracellular_0. cellulosebreakdown1, encoded by celZ.
- Cellodextrin + H2O => 2 CELB in the extracellular_0. cellulosebreakdown2, encoded by celY.
- CELB + H2O => 2 D-Glucose in the extracellular_0. cellulosebreakdown3, encoded by bglB.